De Novo Triacylglycerol Biosynthesis TG(20:0/10:0/a-21:0) (SMP0033604, PW034506)

Organism: Homo sapiens
Category: Metabolite Pathway / Metabolic

Description:
A triglyceride (TG, triacylglycerol, TAG, or triacylglyceride) is an ester derived from glycerol and three fatty acids. Triglycerides are the main constituents of body fat in humans and other animals, as well as vegetable fat. They are also present in the blood to enable the bidirectional transference of adipose fat and blood glucose from the liver, and are a major component of human skin oils. (Wikipedia) De novo biosynthesis of triglycerides is also known as the phosphatidic acid pathway, and it is mainly associated with the liver and adipose tissue. All membrane-localized enzymes are coloured dark green in the image. First, dihydroxyacetone phosphate (or glycerone phosphate) from glycolysis is used by the cytosolic enzyme glycerol-3-phosphate dehydrogenase [NAD(+)] to synthesize sn-glycerol 3-phosphate. Second, the mitochondrial outer membrane enzyme glycerol-3-phosphate acyltransferase esterifies an acyl-group to the sn-1 position of sn-glycerol 3-phosphate to form 1-acyl-sn-glycerol 3-phosphate (lysophosphatidic acid or LPA). The next three steps are localized to the endoplasmic reticulum membrane. The enzyme 1-acyl-sn-glycerol-3-phosphate acyltransferase converts LPA into phosphatidic acid (1,2-diacyl-sn-glycerol 3-phosphate) by esterifying an acyl-group to the sn-2 position of the glycerol backbone. Next, magnesium-dependent phosphatidate phosphatase catalyzes the conversion of phosphatidic acid into diacylglycerol. Last, the enzyme diacylglycerol O-acyltransferase synthesizes triacylglycerol from diacylglycerol and a fatty acyl-CoA.

Reactions and transport:
1. NADH + Dihydroxyacetone phosphate + Hydrogen Ion => NAD + Glycerol 3-phosphate; enzyme: Glycerol-3-phosphate dehydrogenase [NAD(+)], cytoplasmic (GPD1)
2. Eicosanoyl-CoA + Glycerol 3-phosphate => Coenzyme A + LPA(20:0/0:0); enzyme: Glycerol-3-phosphate acyltransferase 1, mitochondrial (GPAM)
3. LPA(20:0/0:0) + Decanoyl-CoA => Coenzyme A + PA(20:0/10:0); enzyme: 1-acyl-sn-glycerol-3-phosphate acyltransferase alpha (AGPAT1)
4. Water + PA(20:0/10:0) => DG(20:0/10:0/0:0) + Phosphate; enzyme: Phosphatidate phosphatase LPIN1 (LPIN1)
5. DG(20:0/10:0/0:0) + Anteisoheneicosanoyl-CoA => Coenzyme A + TG(20:0/10:0/a-21:0); enzyme: Diacylglycerol O-acyltransferase 1 (DGAT1)

Linked pathways:
Glycolysis via Dihydroxyacetone phosphate

Proteins:
Glycerol-3-phosphate acyltransferase 1, mitochondrial (GPAM, Q9HCL2); Glycerol-3-phosphate dehydrogenase [NAD(+)], cytoplasmic (GPD1, P21695); 1-acyl-sn-glycerol-3-phosphate acyltransferase alpha (AGPAT1, Q99943); Diacylglycerol O-acyltransferase 1 (DGAT1, O75907); Phosphatidate phosphatase LPIN1 (LPIN1, Q14693)

Metabolites:
Anteisoheneicosanoyl-CoA; Coenzyme A; DG(20:0/10:0/0:0); Decanoyl-CoA; Dihydroxyacetone phosphate; Eicosanoyl-CoA; Glycerol 3-phosphate; Hydrogen Ion; LPA(20:0/0:0); NAD; NADH; PA(20:0/10:0); Phosphate; TG(20:0/10:0/a-21:0); Water

References:
PMID 18238778, PMID 21873652, PMID 16214399, PMID 8944226, PMID 24549054, PMID 7772607, PMID 14702039, PMID 17974005